Metabolic pathways - Andrographis paniculata (part 4 of 12)
KEGG pathway apan01100
Organism: Andrographis paniculata (Eukaryotes > Plants > Eudicots > Acanthus family)
Derived from the reference map by orthology, which does not show that the pathway is active here.

Ornithine biosynthesis, glutamate => ornithine (module M00028, complete in this genome):
4. N-Acetyl-L-glutamate 5-semialdehyde <=> N-Acetylornithine. N-Acetylornithine + 2-Oxoglutarate <=> N-Acetyl-L-glutamate 5-semialdehyde + L-Glutamate (R02283, EC 2.6.1.11). Catalysed by acetylornithine aminotransferase: 127241376.
5. N-Acetylornithine <=> L-Ornithine. N-Acetylornithine + H2O <=> Acetate + L-Ornithine (R00669, EC 3.5.1.14, 3.5.1.16). Catalysed by acetylornithine deacetylase: 127250492; aminoacylase: 127246434, 127265325. Alternatively: N-Acetylornithine + L-Glutamate <=> L-Ornithine + N-Acetyl-L-glutamate (R02282, EC 2.3.1.35). Catalysed by glutamate N-acetyltransferase / amino-acid N-acetyltransferase: 127251659.

Pyrimidine degradation, uracil => beta-alanine, thymine => 3-aminoisobutanoate (module M00046, complete in this genome):
1. Uracil <=> 5,6-Dihydrouracil. 5,6-Dihydrouracil + NADP+ <=> Uracil + NADPH + H+ (R00978, EC 1.3.1.2). Catalysed by dihydropyrimidine dehydrogenase (NADP+): 127243615.
2. 5,6-Dihydrouracil <=> 3-Ureidopropionate. 5,6-Dihydrouracil + H2O <=> 3-Ureidopropionate (R02269, EC 3.5.2.2). Catalysed by dihydropyrimidinase: 127253817.
3. 3-Ureidopropionate <=> beta-Alanine. 3-Ureidopropionate + H2O <=> beta-Alanine + CO2 + Ammonia (R00905, EC 3.5.1.6). Catalysed by beta-ureidopropionase: 127255979.
4. New starting compound: Thymine <=> (R)-5,6-Dihydrothymine. (R)-5,6-Dihydrothymine + NADP+ <=> Thymine + NADPH + H+ (R01415, EC 1.3.1.2). Catalysed by dihydropyrimidine dehydrogenase (NADP+): 127243615.
5. (R)-5,6-Dihydrothymine <=> (R)-3-Ureidoisobutyrate. (R)-5,6-Dihydrothymine + H2O <=> (R)-3-Ureidoisobutyrate (R03055, EC 3.5.2.2). Catalysed by dihydropyrimidinase: 127253817.
6. (R)-3-Ureidoisobutyrate <=> (R)-3-Amino-2-methylpropanoate. (R)-3-Ureidoisobutyrate + H2O <=> (R)-3-Amino-2-methylpropanoate + CO2 + Ammonia (R04666, EC 3.5.1.6). Catalysed by beta-ureidopropionase: 127255979.

Glyoxylate cycle (module M00012, complete in this genome):
1. Acetyl-CoA + Oxaloacetate <=> Citrate. Reaction R00351 (127247500, 127261857), as in step 1 of module M00010.
2. Citrate <=> cis-Aconitate. Reaction R01325 (127248031, 127265905), as in step 2 of module M00010.
3. cis-Aconitate <=> Isocitrate. Reaction R01900 (127248031, 127265905), as in step 2 of module M00010.
4. Isocitrate <=> Glyoxylate. Isocitrate <=> Succinate + Glyoxylate (R00479, EC 4.1.3.1). Catalysed by isocitrate/methylisocitrate lyase: 127265903.
5. Acetyl-CoA + Glyoxylate <=> (S)-Malate. (S)-Malate + CoA <=> Acetyl-CoA + H2O + Glyoxylate (R00472, EC 2.3.3.9). Catalysed by malate synthase: 127240909, 127243181.
6. (S)-Malate <=> Oxaloacetate. (S)-Malate + NAD+ <=> Oxaloacetate + NADH + H+ (R00342, EC 1.1.1.37). Catalysed by malate dehydrogenase: 127249400, 127249931, 127250221, 127256399; malate dehydrogenase: 127240918, 127247594, 127252787, 127257792, 127262623, 127266056.

C5 isoprenoid biosynthesis, mevalonate pathway (module M00095, complete in this genome):
1. Acetyl-CoA <=> Acetoacetyl-CoA. Reaction R00238 (127247512, 127247588, 127244323, 127250246, 127259206), as in step 28 of module M00087.
2. Acetoacetyl-CoA + Acetyl-CoA <=> (S)-3-Hydroxy-3-methylglutaryl-CoA. (S)-3-Hydroxy-3-methylglutaryl-CoA + CoA <=> Acetyl-CoA + H2O + Acetoacetyl-CoA (R01978, EC 2.3.3.10). Catalysed by hydroxymethylglutaryl-CoA synthase: 127240229, 127255951.
3. (S)-3-Hydroxy-3-methylglutaryl-CoA <=> (R)-Mevalonate. Reaction R02082. No gene is listed for this step.
4. (R)-Mevalonate <=> (R)-5-Phosphomevalonate. ATP + (R)-Mevalonate <=> ADP + (R)-5-Phosphomevalonate (R02245, EC 2.7.1.36). Catalysed by mevalonate kinase: 127260411.
5. (R)-5-Phosphomevalonate <=> (R)-5-Diphosphomevalonate. ATP + (R)-5-Phosphomevalonate <=> ADP + (R)-5-Diphosphomevalonate (R03245, EC 2.7.4.2). Catalysed by phosphomevalonate kinase: 127250713, 127255649.
6. (R)-5-Diphosphomevalonate <=> Isopentenyl diphosphate. ATP + (R)-5-Diphosphomevalonate <=> ADP + Orthophosphate + Isopentenyl diphosphate + CO2 (R01121, EC 4.1.1.33). Catalysed by diphosphomevalonate decarboxylase: 127243841.
7. Isopentenyl diphosphate <=> Dimethylallyl diphosphate. Reaction R01123 (127241454, 127243703), as in step 8 of module M00096.

C4-dicarboxylic acid cycle, NAD - malic enzyme type (module M00171, complete in this genome):
1. Phosphoenolpyruvate <=> Oxaloacetate. Orthophosphate + Oxaloacetate <=> H2O + Phosphoenolpyruvate + CO2 (R00345, EC 4.1.1.31). Catalysed by phosphoenolpyruvate carboxylase: 127240407, 127261393, 127265902, 127266159.
2. Oxaloacetate <=> L-Aspartate. L-Aspartate + 2-Oxoglutarate <=> Oxaloacetate + L-Glutamate (R00355, EC 2.6.1.1). Catalysed by aspartate aminotransferase, chloroplastic: 127255933; aspartate aminotransferase, cytoplasmic: 127243477, 127263757; aspartate aminotransferase, mitochondrial: 127254163.
3. L-Aspartate <=> Oxaloacetate. Reaction R00355 (127255933, 127243477, 127263757, 127254163), as in step 2 of module M00171.
4. Oxaloacetate <=> (S)-Malate. Reaction R00342 (127249400, 127249931, 127250221, 127256399, 127240918, 127247594, 127252787, 127257792, 127262623, 127266056), as in step 6 of module M00012.
5. (S)-Malate <=> Pyruvate. (S)-Malate + NAD+ <=> Pyruvate + CO2 + NADH + H+ (R00214, EC 1.1.1.39). Catalysed by malate dehydrogenase (decarboxylating): 127255177, 127261055.
6. Pyruvate <=> L-Alanine. L-Alanine + 2-Oxoglutarate <=> Pyruvate + L-Glutamate (R00258, EC 2.6.1.2). Catalysed by alanine transaminase: 127243294, 127262870; glutamate--glyoxylate aminotransferase: 127245394.
7. L-Alanine <=> Pyruvate. Reaction R00258 (127243294, 127262870, 127245394), as in step 6 of module M00171.
8. Pyruvate <=> Phosphoenolpyruvate. ATP + Pyruvate + Orthophosphate <=> AMP + Phosphoenolpyruvate + Diphosphate (R00206, EC 2.7.9.1). Catalysed by pyruvate, orthophosphate dikinase: 127248442, 127249340.

Pyrimidine deoxyribonucleotide biosynthesis, UDP => dTTP (module M00938, complete in this genome):
1. UDP <=> dUDP. Reaction R02018 (127248541, 127239592), as in step 7 of module M00053.
2. dUDP <=> dUTP. Reaction R02331 (127245656, 127252432, 127263212), as in step 8 of module M00053.
3. dUTP <=> dUMP. dUTP + H2O <=> dUMP + Diphosphate (R02100, EC 3.6.1.23). Catalysed by dUTP diphosphatase: 127246383, 127257417.
4. dUMP <=> dTMP. dUMP + 5,10-Methylenetetrahydrofolate <=> Dihydrofolate + dTMP (R02101, EC 2.1.1.45). Catalysed by dihydrofolate reductase / thymidylate synthase: 127265234.
5. dTMP <=> dTDP. ATP + dTMP <=> ADP + dTDP (R02094, EC 2.7.4.9). Catalysed by dTMP kinase: 127266703.
6. dTDP <=> dTTP. ATP + dTDP <=> ADP + dTTP (R02093, EC 2.7.4.6). Catalysed by nucleoside-diphosphate kinase: 127245656, 127252432, 127263212.

Thiamine biosynthesis, plants, AIR (+ NAD+) => TMP/thiamine/TPP (module M00897, complete in this genome):
1. Glycine + NAD+ <=> ADP-5-ethyl-4-methylthiazole-2-carboxylate. NAD+ + Glycine + [Protein]-L-cysteine <=> ADP-5-ethyl-4-methylthiazole-2-carboxylate + Nicotinamide + [Protein]-dehydroalanine + 3 H2O (R10685, EC 2.4.2.60). Catalysed by cysteine-dependent adenosine diphosphate thiazole synthase: 127247867, 127249630.
2. ADP-5-ethyl-4-methylthiazole-2-carboxylate <=> 2-(2-Carboxy-4-methylthiazol-5-yl)ethyl phosphate. Reaction R10711. No gene is listed for this step.
3. New starting compound: Aminoimidazole ribotide <=> 4-Amino-2-methyl-5-(phosphooxymethyl)pyrimidine. Aminoimidazole ribotide + S-Adenosyl-L-methionine <=> 4-Amino-2-methyl-5-(phosphooxymethyl)pyrimidine + 5'-Deoxyadenosine + L-Methionine + Formate + CO (R03472, EC 4.1.99.17). Catalysed by phosphomethylpyrimidine synthase: 127266612.
4. 4-Amino-2-methyl-5-(phosphooxymethyl)pyrimidine <=> 4-Amino-5-hydroxymethyl-2-methylpyrimidine diphosphate. ATP + 4-Amino-2-methyl-5-(phosphooxymethyl)pyrimidine <=> ADP + 4-Amino-5-hydroxymethyl-2-methylpyrimidine diphosphate (R04509, EC 2.7.4.7). Catalysed by hydroxymethylpyrimidine kinase / phosphomethylpyrimidine kinase / thiamine-phosphate diphosphorylase: 127253217.
5. 4-Amino-5-hydroxymethyl-2-methylpyrimidine diphosphate + 2-(2-Carboxy-4-methylthiazol-5-yl)ethyl phosphate <=> Thiamin monophosphate. 4-Amino-5-hydroxymethyl-2-methylpyrimidine diphosphate + 2-(2-Carboxy-4-methylthiazol-5-yl)ethyl phosphate <=> Thiamin monophosphate + Diphosphate + CO2 (R10712, EC 2.5.1.3). Catalysed by hydroxymethylpyrimidine kinase / phosphomethylpyrimidine kinase / thiamine-phosphate diphosphorylase: 127253217.
6. Thiamin monophosphate <=> Thiamine. Thiamin monophosphate + H2O <=> Thiamine + Orthophosphate (R02135, EC 3.1.3.100). Catalysed by ribosome biogenesis GTPase / thiamine phosphate phosphatase: 127242426; thiamine phosphate phosphatase / amino-HMP aminohydrolase: 127245119, 127259970.
7. Thiamine <=> Thiamin diphosphate. ATP + Thiamine <=> AMP + Thiamin diphosphate (R00619, EC 2.7.6.2). Catalysed by thiamine pyrophosphokinase: 127258686.

Guanine ribonucleotide biosynthesis, IMP => GDP,GTP (module M00050, complete in this genome):
1. IMP <=> Xanthosine 5'-phosphate. IMP + NAD+ + H2O <=> Xanthosine 5'-phosphate + NADH + H+ (R01130, EC 1.1.1.205). Catalysed by IMP dehydrogenase: 127247478.
2. Xanthosine 5'-phosphate <=> GMP. ATP + Xanthosine 5'-phosphate + Ammonia <=> AMP + Diphosphate + GMP (R01230, EC 6.3.5.2). Catalysed by GMP synthase (glutamine-hydrolysing): 127265546. Alternatively: ATP + Xanthosine 5'-phosphate + L-Glutamine + H2O <=> AMP + Diphosphate + GMP + L-Glutamate (R01231, EC 6.3.5.2). Catalysed by GMP synthase (glutamine-hydrolysing): 127265546.
3. GMP <=> GDP. ATP + GMP <=> ADP + GDP (R00332, EC 2.7.4.8). Catalysed by guanylate kinase: 127250409, 127256782.
4. GDP <=> GTP. ATP + GDP <=> ADP + GTP (R00330, EC 2.7.4.6). Catalysed by nucleoside-diphosphate kinase: 127245656, 127252432, 127263212.

Pyrimidine ribonucleotide biosynthesis, UMP => UDP/UTP,CDP/CTP (module M00052, complete in this genome):
1. UMP <=> UDP. ATP + UMP <=> ADP + UDP (R00158, EC 2.7.4.14, 2.7.4.22). Catalysed by uridylate kinase: 127258520; UMP-CMP kinase: 127256043, 127264995.
2. UDP <=> UTP. ATP + UDP <=> ADP + UTP (R00156, EC 2.7.4.6). Catalysed by nucleoside-diphosphate kinase: 127245656, 127252432, 127263212.
3. UTP <=> CTP. ATP + UTP + Ammonia <=> ADP + Orthophosphate + CTP (R00571, EC 6.3.4.2). Catalysed by CTP synthase: 127247684, 127249664, 127258883. Alternatively: ATP + UTP + L-Glutamine + H2O <=> ADP + Orthophosphate + CTP + L-Glutamate (R00573, EC 6.3.4.2). Catalysed by CTP synthase: 127247684, 127249664, 127258883.
4. CTP <=> CDP. ATP + CDP <=> ADP + CTP (R00570, EC 2.7.4.6). Catalysed by nucleoside-diphosphate kinase: 127245656, 127252432, 127263212.

Flavanone biosynthesis, phenylalanine => naringenin (module M00137, complete in this genome):
1. L-Phenylalanine <=> trans-Cinnamate. Reaction R00697 (127250896, 127251261, 127252199), as in step 1 of module M00039.
2. trans-Cinnamate <=> 4-Coumarate. Reaction R02253 (127251732, 127253696), as in step 2 of module M00039.
3. 4-Coumarate <=> p-Coumaroyl-CoA. Reaction R01616 (127239472, 127239775, 127241060, 127241617, 127242157, 127243258, 127245898, 127253818, 127255641, 127262980, 127265255, 127265283), as in step 4 of module M00039.
4. p-Coumaroyl-CoA <=> Naringenin chalcone. p-Coumaroyl-CoA + 3 Malonyl-CoA <=> Naringenin chalcone + 4 CoA + 3 CO2 (R01613, EC 2.3.1.74). Catalysed by chalcone synthase: 127249220.
5. Naringenin chalcone <=> Naringenin. Naringenin <=> Naringenin chalcone (R02446, EC 5.5.1.6). Catalysed by chalcone isomerase: 127242911, 127245927.

Tyrosine degradation, tyrosine => homogentisate (module M00044, complete in this genome):
1. L-Tyrosine <=> 3-(4-Hydroxyphenyl)pyruvate. L-Tyrosine + 2-Oxoglutarate <=> 3-(4-Hydroxyphenyl)pyruvate + L-Glutamate (R00734, EC 2.6.1.1, 2.6.1.5, 2.6.1.9). Catalysed by aspartate aminotransferase, chloroplastic: 127255933; tyrosine aminotransferase: 127247807, 127248078, 127266152, 127266153; histidinol-phosphate aminotransferase: 127244248, 127263670; aspartate aminotransferase, cytoplasmic: 127243477, 127263757; aspartate aminotransferase, mitochondrial: 127254163; bifunctional aspartate aminotransferase and glutamate/aspartate-prephenate aminotransferase: 127258587.
2. 3-(4-Hydroxyphenyl)pyruvate <=> Homogentisate. 3-(4-Hydroxyphenyl)pyruvate + Oxygen <=> Homogentisate + CO2 (R02521, EC 1.13.11.27). Catalysed by 4-hydroxyphenylpyruvate dioxygenase: 127266002.
3. Homogentisate <=> 4-Maleylacetoacetate. Homogentisate + Oxygen <=> 4-Maleylacetoacetate (R02519, EC 1.13.11.5). Catalysed by homogentisate 1,2-dioxygenase: 127266136.
4. 4-Maleylacetoacetate <=> 4-Fumarylacetoacetate (R03181, EC 5.2.1.2). Catalysed by maleylacetoacetate isomerase: 127261400.
5. 4-Fumarylacetoacetate <=> Acetoacetate + Fumarate. Acetoacetate + Fumarate <=> 4-Fumarylacetoacetate + H2O (R01364, EC 3.7.1.2). Catalysed by fumarylacetoacetase: 127249911.

NAD biosynthesis, aspartate => quinolinate => NAD (module M00115, complete in this genome):
1. L-Aspartate <=> Iminoaspartate. L-Aspartate + Oxygen <=> Iminoaspartate + Hydrogen peroxide (R00481, EC 1.4.3.16). Catalysed by L-aspartate oxidase: 127241998.
2. Iminoaspartate <=> Quinolinate. Quinolinate + 2 H2O + Orthophosphate <=> Iminoaspartate + Glycerone phosphate (R04292, EC 2.5.1.72). Catalysed by quinolinate synthase: 127246092.
3. Quinolinate <=> Nicotinate D-ribonucleotide. Nicotinate D-ribonucleotide + Diphosphate + CO2 <=> Quinolinate + 5-Phospho-alpha-D-ribose 1-diphosphate (R03348, EC 2.4.2.19). Catalysed by nicotinate-nucleotide pyrophosphorylase (carboxylating): 127261813.
4. Nicotinate D-ribonucleotide <=> Deamino-NAD+. ATP + Nicotinate D-ribonucleotide <=> Diphosphate + Deamino-NAD+ (R03005, EC 2.7.7.1, 2.7.7.18). Catalysed by nicotinamide mononucleotide adenylyltransferase: 127263494.
5. Deamino-NAD+ <=> NAD+. ATP + Deamino-NAD+ + L-Glutamine + H2O <=> AMP + Diphosphate + NAD+ + L-Glutamate (R00257, EC 6.3.5.1). Catalysed by NAD+ synthase (glutamine-hydrolysing): 127243179, 127260519.

Coenzyme A biosynthesis, pantothenate => CoA (module M00120, complete in this genome):
1. Pantothenate <=> D-4'-Phosphopantothenate. ATP + Pantothenate <=> ADP + D-4'-Phosphopantothenate (R03018, EC 2.7.1.33). Catalysed by type II pantothenate kinase: 127264107.
2. D-4'-Phosphopantothenate <=> (R)-4'-Phosphopantothenoyl-L-cysteine. ATP + D-4'-Phosphopantothenate + L-Cysteine <=> AMP + Diphosphate + (R)-4'-Phosphopantothenoyl-L-cysteine (R04230, EC 6.3.2.51). Catalysed by phosphopantothenate---cysteine ligase (ATP): 127257412.
3. (R)-4'-Phosphopantothenoyl-L-cysteine <=> Pantetheine 4'-phosphate. (R)-4'-Phosphopantothenoyl-L-cysteine <=> Pantetheine 4'-phosphate + CO2 (R03269, EC 4.1.1.36). Catalysed by phosphopantothenoylcysteine decarboxylase: 127256989, 127257443.
4. Pantetheine 4'-phosphate <=> Dephospho-CoA. ATP + Pantetheine 4'-phosphate <=> Diphosphate + Dephospho-CoA (R03035, EC 2.7.7.3). Catalysed by pantetheine-phosphate adenylyltransferase: 127248485.
5. Dephospho-CoA <=> CoA. ATP + Dephospho-CoA <=> ADP + CoA (R00130, EC 2.7.1.24). Catalysed by dephospho-CoA kinase: 127243039.

Biotin biosynthesis, pimeloyl-ACP/CoA => biotin (module M00123, complete in this genome):
1. Pimeloyl-[acyl-carrier protein] <=> 8-Amino-7-oxononanoate. Pimeloyl-[acyl-carrier protein] + L-Alanine <=> 8-Amino-7-oxononanoate + Acyl-carrier protein + CO2 (R10124, EC 2.3.1.47). Catalysed by 8-amino-7-oxononanoate synthase: 127259260.
2. New starting compound: Pimeloyl-CoA <=> 8-Amino-7-oxononanoate. Pimeloyl-CoA + L-Alanine <=> 8-Amino-7-oxononanoate + CoA + CO2 (R03210, EC 2.3.1.47). Catalysed by 8-amino-7-oxononanoate synthase: 127259260.
3. 8-Amino-7-oxononanoate <=> 7,8-Diaminononanoate. S-Adenosyl-L-methionine + 8-Amino-7-oxononanoate <=> S-Adenosyl-4-methylthio-2-oxobutanoate + 7,8-Diaminononanoate (R03231, EC 2.6.1.62). Catalysed by bifunctional dethiobiotin synthetase / spermidine---8-amino-7-oxononanoate transaminase: 127244246.
4. 7,8-Diaminononanoate <=> Dethiobiotin. ATP + 7,8-Diaminononanoate + CO2 <=> ADP + Orthophosphate + Dethiobiotin (R03182, EC 6.3.3.3). Catalysed by bifunctional dethiobiotin synthetase / spermidine---8-amino-7-oxononanoate transaminase: 127244246.
5. Dethiobiotin <=> Biotin. Dethiobiotin + Sulfur donor + 2 S-Adenosyl-L-methionine + 2 e- + 2 H+ <=> Biotin + 2 L-Methionine + 2 5'-Deoxyadenosine (R01078, EC 2.8.1.6). Catalysed by biotin synthase: 127248352.

Sphingosine biosynthesis (module M00099, complete in this genome):
1. Palmitoyl-CoA <=> 3-Dehydrosphinganine. Palmitoyl-CoA + L-Serine <=> 3-Dehydrosphinganine + CoA + CO2 (R01281, EC 2.3.1.50). Catalysed by serine palmitoyltransferase: 127243249, 127254829, 127255002.
2. 3-Dehydrosphinganine <=> Sphinganine. Sphinganine + NADP+ <=> 3-Dehydrosphinganine + NADPH + H+ (R02978, EC 1.1.1.102). Catalysed by 3-dehydrosphinganine reductase: 127249088.
3. Sphinganine <=> Dihydroceramide. Acyl-CoA + Sphinganine <=> CoA + Dihydroceramide (R06517, EC 2.3.1.291, 2.3.1.297). Catalysed by very-long-chain ceramide synthase: 127245509, 127260701, 127264190; ceramide synthase: 127261099.
4. Dihydroceramide <=> N-Acylsphingosine. Dihydroceramide + 2 Ferrocytochrome b5 + Oxygen + 2 H+ <=> N-Acylsphingosine + 2 Ferricytochrome b5 + 2 H2O (R06519, EC 1.14.19.17). Catalysed by sphingolipid 4-desaturase/C4-monooxygenase: 127247154.
5. N-Acylsphingosine <=> Sphingosine. N-Acylsphingosine + H2O <=> Fatty acid + Sphingosine (R01494, EC 3.5.1.23). Catalysed by neutral ceramidase: 127244156, 127257209, 127260192.

N-glycan precursor trimming (module M00073, complete in this genome):
1. (Glc)3 (GlcNAc)2 (Man)9 (Asn)1 <=> (Glc)2 (GlcNAc)2 (Man)9 (Asn)1. H2O + G00009 <=> beta-D-Glucose + G00171 (R05979, EC 3.2.1.106). Catalysed by mannosyl-oligosaccharide glucosidase: 127245424.
2. (Glc)2 (GlcNAc)2 (Man)9 (Asn)1 <=> (Glc)1 (GlcNAc)2 (Man)9 (Asn)1. H2O + G00171 <=> D-Glucose + G00010 (R05980, EC 3.2.1.207). Catalysed by mannosyl-oligosaccharide alpha-1,3-glucosidase: 127242003, 127248738.
3. (Glc)1 (GlcNAc)2 (Man)9 (Asn)1 <=> (GlcNAc)2 (Man)9 (Asn)1. H2O + G00010 <=> D-Glucose + G00011 (R05981, EC 3.2.1.207). Catalysed by mannosyl-oligosaccharide alpha-1,3-glucosidase: 127242003, 127248738.
4. (GlcNAc)2 (Man)9 (Asn)1 <=> (GlcNAc)2 (Man)8 (Asn)1. H2O + G00011 <=> D-Mannose + G10694 (R06722, EC 3.2.1.209). Catalysed by endoplasmic reticulum Man9GlcNAc2 1,2-alpha-mannosidase: 127247321.
5. (GlcNAc)2 (Man)8 (Asn)1 <=> (GlcNAc)2 (Man)5 (Asn)1. G10694 + 3 H2O <=> G00012 + 3 D-Mannose (R12479, EC 3.2.1.113). Catalysed by mannosyl-oligosaccharide alpha-1,2-mannosidase: 127263040.

Glycogen biosynthesis, glucose-1P => glycogen/starch (module M00854, complete in this genome):
1. D-Glucose 1-phosphate <=> UDP-glucose. UTP + D-Glucose 1-phosphate <=> Diphosphate + UDP-glucose (R00289, EC 2.7.7.64, 2.7.7.9). Catalysed by UTP--glucose-1-phosphate uridylyltransferase: 127242274, 127251637, 127262606; UDP-sugar pyrophosphorylase: 127246463; UTP---glucose-1-phosphate uridylyltransferase: 127244797.
2. UDP-glucose <=> Amylose. UDP-glucose + Amylose <=> UDP + Amylose (R00292, EC 2.4.1.242). Catalysed by granule-bound starch synthase: 127240659, 127255631.
3. From the substrate of step 1: D-Glucose 1-phosphate <=> ADP-glucose. ATP + D-Glucose 1-phosphate <=> Diphosphate + ADP-glucose (R00948, EC 2.7.7.27). Catalysed by glucose-1-phosphate adenylyltransferase: 127247628, 127248052, 127248311, 127249087, 127262659, 127263256, 127265235.
4. ADP-glucose <=> Amylose. ADP-glucose + Amylose <=> ADP + Amylose (R02421, EC 2.4.1.21, 2.4.1.242). Catalysed by starch synthase: 127247568, 127248907, 127249810, 127249852, 127252099, 127256294, 127257947; granule-bound starch synthase: 127240659, 127255631.
5. Amylose <=> Starch (R02110, EC 2.4.1.18). Catalysed by 1,4-alpha-glucan branching enzyme: 127251780, 127253428, 127256510, 127256991.

Molybdenum cofactor biosynthesis, GTP => molybdenum cofactor (module M00880, complete in this genome):
1. GTP <=> (8S)-3',8-Cyclo-7,8-dihydroguanosine 5'-triphosphate. GTP + S-Adenosyl-L-methionine + Reduced acceptor <=> (8S)-3',8-Cyclo-7,8-dihydroguanosine 5'-triphosphate + 5'-Deoxyadenosine + L-Methionine + Acceptor (R09394, EC 4.1.99.22). Catalysed by GTP 3',8-cyclase: 127258121, 127260652.
2. (8S)-3',8-Cyclo-7,8-dihydroguanosine 5'-triphosphate <=> Precursor Z. (8S)-3',8-Cyclo-7,8-dihydroguanosine 5'-triphosphate + H2O <=> Precursor Z + Diphosphate (R11372, EC 4.6.1.17). Catalysed by cyclic pyranopterin monophosphate synthase: 127262065.
3. Precursor Z <=> Molybdopterin. Precursor Z + 2 Thiocarboxy-[sulfur-carrier protein] <=> Molybdopterin + 2 Sulfur-carrier protein (R09395, EC 2.8.1.12). Catalysed by molybdopterin synthase catalytic subunit: 127259415, 127260138.
4. Molybdopterin <=> Adenylated molybdopterin. ATP + Molybdopterin <=> Diphosphate + Adenylated molybdopterin (R09726, EC 2.7.7.75). Catalysed by gephyrin: 127259256.
5. Adenylated molybdopterin <=> Molybdoenzyme molybdenum cofactor. Adenylated molybdopterin + Molybdate <=> Molybdoenzyme molybdenum cofactor + AMP + H2O (R09735, EC 2.10.1.1). Catalysed by gephyrin: 127259256.

Adenine ribonucleotide biosynthesis, IMP => ADP,ATP (module M00049, complete in this genome):
1. IMP <=> N6-(1,2-Dicarboxyethyl)-AMP. GTP + IMP + L-Aspartate <=> GDP + Orthophosphate + N6-(1,2-Dicarboxyethyl)-AMP (R01135, EC 6.3.4.4). Catalysed by adenylosuccinate synthase: 127258579, 127266241.
2. N6-(1,2-Dicarboxyethyl)-AMP <=> AMP. N6-(1,2-Dicarboxyethyl)-AMP <=> Fumarate + AMP (R01083, EC 4.3.2.2). Catalysed by adenylosuccinate lyase: 127243151.
3. AMP <=> ADP. ATP + AMP <=> 2 ADP (R00127, EC 2.7.4.3). Catalysed by adenylate kinase: 127239664, 127241116, 127243930, 127244527, 127246474, 127258071, 127263397; adenylate kinase: 127253639.
4. ADP <=> ATP. ATP + NDP <=> ADP + Nucleoside triphosphate (R00331, EC 2.7.4.6). Catalysed by nucleoside-diphosphate kinase: 127245656, 127252432, 127263212.

C1-unit interconversion, prokaryotes (module M00140, complete in this genome):
1. Tetrahydrofolate <=> 5,10-Methylenetetrahydrofolate. Reaction R00945 (127243527, 127248353, 127249197, 127260930, 127261064, 127262296), as in step 6 of module M00532.
2. 5,10-Methylenetetrahydrofolate <=> 5,10-Methenyltetrahydrofolate. 5,10-Methylenetetrahydrofolate + NADP+ <=> 5,10-Methenyltetrahydrofolate + NADPH (R01220, EC 1.5.1.5). Catalysed by methylenetetrahydrofolate dehydrogenase (NADP+) / methenyltetrahydrofolate cyclohydrolase: 127251024, 127251724, 127262701.
3. 5,10-Methenyltetrahydrofolate <=> 10-Formyltetrahydrofolate. 5,10-Methenyltetrahydrofolate + H2O <=> 10-Formyltetrahydrofolate + H+ (R01655, EC 3.5.4.9). Catalysed by methylenetetrahydrofolate dehydrogenase (NADP+) / methenyltetrahydrofolate cyclohydrolase: 127251024, 127251724, 127262701.
4. 10-Formyltetrahydrofolate <=> Tetrahydrofolate. Tetrahydrofolate + Formate + ATP <=> ADP + Orthophosphate + 10-Formyltetrahydrofolate (R00943, EC 6.3.4.3). Catalysed by formate--tetrahydrofolate ligase: 127258868.

Abscisic acid biosynthesis, plants, 9'-cis-neoxanthin/9-cis-violaxanthin => abscisic acid (module M00372, complete in this genome):
1. 9'-cis-Neoxanthin <=> Xanthoxin. 9'-cis-Neoxanthin + Oxygen <=> Xanthoxin + C25-Allenic-apo-aldehyde (R06952, EC 1.13.11.51). Catalysed by 9-cis-epoxycarotenoid dioxygenase: 127240623, 127243546, 127243583, 127248158, 127248159, 127249950, 127252834, 127255676, 127265770, 127265771.
2. New starting compound: 9-cis-Violaxanthin <=> Xanthoxin. 9-cis-Violaxanthin + Oxygen <=> Xanthoxin + C25-Epoxy-apo-aldehyde (R06953, EC 1.13.11.51). Catalysed by 9-cis-epoxycarotenoid dioxygenase: 127240623, 127243546, 127243583, 127248158, 127248159, 127249950, 127252834, 127255676, 127265770, 127265771.
3. Xanthoxin <=> Abscisic aldehyde. Xanthoxin + NAD+ <=> Abscisic aldehyde + NADH + H+ (R06954, EC 1.1.1.288). Catalysed by xanthoxin dehydrogenase: 127261320, 127262583.
4. Abscisic aldehyde <=> Abscisate. Abscisic aldehyde + H2O + Oxygen <=> Abscisate + Hydrogen peroxide (R06957, EC 1.2.3.14). Catalysed by abscisic-aldehyde oxidase: 127244376, 127258858.

C4-dicarboxylic acid cycle, NADP - malic enzyme type (module M00172, complete in this genome):
1. Phosphoenolpyruvate <=> Oxaloacetate. Reaction R00345 (127240407, 127261393, 127265902, 127266159), as in step 1 of module M00171.
2. Oxaloacetate <=> (S)-Malate. (S)-Malate + NADP+ <=> Oxaloacetate + NADPH + H+ (R00343, EC 1.1.1.82). Catalysed by malate dehydrogenase (NADP+): 127251305.
3. (S)-Malate <=> Pyruvate + CO2. (S)-Malate + NADP+ <=> Pyruvate + CO2 + NADPH + H+ (R00216, EC 1.1.1.40). Catalysed by malate dehydrogenase (oxaloacetate-decarboxylating)(NADP+): 127240250, 127243327, 127243364, 127252176, 127265516.
4. Pyruvate <=> Phosphoenolpyruvate. Reaction R00206 (127248442, 127249340), as in step 8 of module M00171.

Glycine cleavage system (module M00621, complete in this genome):
1. Glycine + Lipoylprotein <=> [Protein]-S8-aminomethyldihydrolipoyllysine + CO2 (R03425, EC 1.4.4.2). Catalysed by glycine cleavage system P protein (glycine dehydrogenase): 127243419.
2. [Protein]-S8-aminomethyldihydrolipoyllysine + Tetrahydrofolate <=> Dihydrolipoylprotein + 5,10-Methylenetetrahydrofolate + Ammonia (R04125, EC 2.1.2.10). Catalysed by glycine cleavage system T protein (aminomethyltransferase): 127247661.
3. Dihydrolipoylprotein <=> Lipoylprotein. Dihydrolipoylprotein + NAD+ <=> Lipoylprotein + NADH + H+ (R03815, EC 1.8.1.4). Catalysed by dihydrolipoyl dehydrogenase: 127250125, 127250682, 127261244.
4. From the substrate of step 2: Glycine + Tetrahydrofolate <=> Ammonia + 5,10-Methylenetetrahydrofolate. Reaction R01221 (127243419, 127250125, 127250682, 127261244, 127247661, 127247265, 127249947, 127255371), as in step 10 of module M00532.

Leucine biosynthesis, 2-oxoisovalerate => 2-oxoisocaproate (module M00432, complete in this genome):
1. 3-Methyl-2-oxobutanoic acid + Acetyl-CoA <=> alpha-Isopropylmalate. alpha-Isopropylmalate + CoA <=> Acetyl-CoA + 3-Methyl-2-oxobutanoic acid + H2O (R01213, EC 2.3.3.13). Catalysed by 2-isopropylmalate synthase: 127242634, 127264308.
2. alpha-Isopropylmalate => (2R,3S)-3-Isopropylmalate. alpha-Isopropylmalate <=> 2-Isopropylmaleate + H2O (R03968, EC 4.2.1.33). Catalysed by 3-isopropylmalate/(R)-2-methylmalate dehydratase large subunit: 127264745, 127266444; 3-isopropylmalate/(R)-2-methylmalate dehydratase small subunit: 127240064. Then: (2R,3S)-3-Isopropylmalate <=> 2-Isopropylmaleate + H2O (R04001, EC 4.2.1.33). Catalysed by 3-isopropylmalate/(R)-2-methylmalate dehydratase large subunit: 127264745, 127266444; 3-isopropylmalate/(R)-2-methylmalate dehydratase small subunit: 127240064.
3. (2R,3S)-3-Isopropylmalate <=> 4-Methyl-2-oxopentanoate. (2R,3S)-3-Isopropylmalate + NAD+ <=> (2S)-2-Isopropyl-3-oxosuccinate + NADH + H+ (R04426, EC 1.1.1.85). Catalysed by 3-isopropylmalate dehydrogenase: 127259524. Then: 4-Methyl-2-oxopentanoate + CO2 <=> (2S)-2-Isopropyl-3-oxosuccinate (R01652). Non-enzymatic.

Fatty acid biosynthesis, initiation (module M00082, complete in this genome):
1. Acetyl-CoA <=> Malonyl-CoA. ATP + Acetyl-CoA + HCO3- <=> ADP + Orthophosphate + Malonyl-CoA (R00742, EC 6.4.1.2). Catalysed by acetyl-CoA carboxylase, biotin carboxylase subunit: 127261182; acetyl-CoA carboxylase carboxyl transferase subunit beta: 127261495; acetyl-CoA carboxylase biotin carboxyl carrier protein: 127243979, 127263196, 127266375; acetyl-CoA carboxylase / biotin carboxylase 1: 127246990.
2. Malonyl-CoA <=> Malonyl-[acyl-carrier protein]. Malonyl-CoA + Acyl-carrier protein <=> CoA + Malonyl-[acyl-carrier protein] (R01626, EC 2.3.1.39). Catalysed by [acyl-carrier-protein] S-malonyltransferase: 127259953.
3. From the substrate of step 1: Acetyl-CoA <=> Acetyl-[acyl-carrier protein]. Reaction R01624. No gene is listed for this step.
4. Acetyl-[acyl-carrier protein] + Malonyl-[acyl-carrier protein] <=> Acetoacetyl-[acp]. Reaction R04355 (127239801, 127243993, 127248102, 127249645, 127251951, 127255772, 127262920, 127264087), as in step 1 of module M00083.
* Alternative to steps 3-4: Acetyl-CoA + Malonyl-[acyl-carrier protein] <=> Acetoacetyl-[acp]. Acetyl-CoA + Malonyl-[acyl-carrier protein] <=> Acetoacetyl-[acp] + CoA + CO2 (R10707, EC 2.3.1.180). Catalysed by 3-oxoacyl-[acyl-carrier-protein] synthase III: 127265785.

Triacylglycerol biosynthesis (module M00089, complete in this genome):
1. sn-Glycerol 3-phosphate <=> 1-Acyl-sn-glycerol 3-phosphate. sn-Glycerol 3-phosphate + Acyl-CoA <=> 1-Acyl-sn-glycerol 3-phosphate + CoA (R00851, EC 2.3.1.15). Catalysed by glycerol-3-phosphate O-acyltransferase: 127255565; glycerol-3-phosphate O-acyltransferase 3/4: 127252700, 127256483; glycerol-3-phosphate acyltransferase: 127241173, 127244874, 127251952, 127252414, 127265081, 127266008.
2. 1-Acyl-sn-glycerol 3-phosphate <=> Phosphatidate. Phosphatidate + CoA <=> 1-Acyl-sn-glycerol 3-phosphate + Acyl-CoA (R02241, EC 2.3.1.51). Catalysed by 1-acyl-sn-glycerol-3-phosphate acyltransferase: 127259439; lysocardiolipin and lysophospholipid acyltransferase: 127252622, 127265330; lysophospholipid acyltransferase: 127250739, 127255770; lysophosphatidic acid acyltransferase / lysophosphatidylinositol acyltransferase: 127242977, 127256792, 127266385; TAG lipase / steryl ester hydrolase / phospholipase A2 / LPA acyltransferase: 127256749, 127264241.
3. Phosphatidate <=> 1,2-Diacyl-sn-glycerol. Phosphatidate + H2O <=> 1,2-Diacyl-sn-glycerol + Orthophosphate (R02239, EC 3.1.3.4). Catalysed by phosphatidate phosphatase LPIN: 127246865, 127250931.
4. 1,2-Diacyl-sn-glycerol <=> Triacylglycerol. Triacylglycerol + CoA <=> 1,2-Diacyl-sn-glycerol + Acyl-CoA (R02251, EC 2.3.1.20). Catalysed by diacylglycerol O-acyltransferase 1: 127251914; diacylglycerol O-acyltransferase 2, plant: 127257347; diacylglycerol/phytol O-acyltransferase: 127255764, 127255935.

Lipoic acid biosynthesis, plants and bacteria, octanoyl-ACP => dihydrolipoyl-E2/H (module M00881, complete in this genome):
1. Octanoyl-[acp] <=> [Lipoyl-carrier protein E2]-N6-octanoyl-L-lysine. Octanoyl-[acp] + Lipoyl-carrier protein E2 <=> [Lipoyl-carrier protein E2]-N6-octanoyl-L-lysine + Acyl-carrier protein (R12427, EC 2.3.1.181). Catalysed by lipoyl(octanoyl) transferase: 127250607.
2. [Lipoyl-carrier protein E2]-N6-octanoyl-L-lysine <=> Enzyme N6-(dihydrolipoyl)lysine. [Lipoyl-carrier protein E2]-N6-octanoyl-L-lysine + [Fe-S] cluster scaffold protein carrying a [4Fe-4S]2+ cluster + 2 S-Adenosyl-L-methionine + 2 Reduced [2Fe-2S] ferredoxin + 8 H+ <=> Enzyme N6-(dihydrolipoyl)lysine + [Fe-S] cluster scaffold protein + 2 Hydrogen sulfide + 4 Fe2+ + 2 L-Methionine + 2 5'-Deoxyadenosine + 2 Oxidized [2Fe-2S] ferredoxin (R12423, EC 2.8.1.8). Catalysed by lipoyl synthase: 127254270, 127260045, 127261253.
3. From the substrate of step 1: Octanoyl-[acp] <=> [Glycine cleavage system H]-N6-octanoyl-L-lysine. Octanoyl-[acp] + Glycine cleavage system H <=> [Glycine cleavage system H]-N6-octanoyl-L-lysine + Acyl-carrier protein (R12428, EC 2.3.1.181). Catalysed by lipoyl(octanoyl) transferase: 127250607; lipoyl(octanoyl) transferase 2: 127261304.
4. [Glycine cleavage system H]-N6-octanoyl-L-lysine <=> Dihydrolipoylprotein. [Glycine cleavage system H]-N6-octanoyl-L-lysine + [Fe-S] cluster scaffold protein carrying a [4Fe-4S]2+ cluster + 2 S-Adenosyl-L-methionine + 2 Reduced [2Fe-2S] ferredoxin + 8 H+ <=> Dihydrolipoylprotein + [Fe-S] cluster scaffold protein + 2 Hydrogen sulfide + 4 Fe2+ + 2 L-Methionine + 2 5'-Deoxyadenosine + 2 Oxidized [2Fe-2S] ferredoxin (R12424, EC 2.8.1.8). Catalysed by lipoyl synthase: 127254270, 127260045, 127261253.

UDP-GlcNAc biosynthesis, eukaryotes, Fru-6P => UDP-GlcNAc (module M00892, complete in this genome):
1. D-Fructose 6-phosphate <=> D-Glucosamine 6-phosphate. L-Glutamine + D-Fructose 6-phosphate <=> L-Glutamate + D-Glucosamine 6-phosphate (R00768, EC 2.6.1.16). Catalysed by glutamine---fructose-6-phosphate transaminase (isomerizing): 127252847, 127262069.
2. D-Glucosamine 6-phosphate <=> N-Acetyl-D-glucosamine 6-phosphate. Acetyl-CoA + D-Glucosamine 6-phosphate <=> CoA + N-Acetyl-D-glucosamine 6-phosphate (R02058, EC 2.3.1.4). Catalysed by glucosamine-phosphate N-acetyltransferase: 127252040, 127252390.
3. N-Acetyl-D-glucosamine 6-phosphate <=> N-Acetyl-alpha-D-glucosamine 1-phosphate (R08193, EC 5.4.2.3). Catalysed by phosphoacetylglucosamine mutase: 127261321.
4. N-Acetyl-alpha-D-glucosamine 1-phosphate <=> UDP-N-acetyl-alpha-D-glucosamine. UTP + N-Acetyl-alpha-D-glucosamine 1-phosphate <=> Diphosphate + UDP-N-acetyl-alpha-D-glucosamine (R00416, EC 2.7.7.23). Catalysed by UDP-N-acetylglucosamine/UDP-N-acetylgalactosamine diphosphorylase: 127253734.

Phenylalanine biosynthesis, chorismate => arogenate => phenylalanine (module M00910, complete in this genome):
1. Chorismate <=> Prephenate (R01715, EC 5.4.99.5). Catalysed by chorismate mutase: 127242010, 127242954, 127265570.
2. Prephenate <=> L-Arogenate. Oxaloacetate + L-Arogenate <=> L-Aspartate + Prephenate (R01731, EC 2.6.1.78). Catalysed by bifunctional aspartate aminotransferase and glutamate/aspartate-prephenate aminotransferase: 127258587. Alternatively: L-Arogenate + 2-Oxoglutarate <=> Prephenate + L-Glutamate (R07276, EC 2.6.1.79). Catalysed by bifunctional aspartate aminotransferase and glutamate/aspartate-prephenate aminotransferase: 127258587.
3. L-Arogenate <=> L-Phenylalanine. L-Arogenate <=> L-Phenylalanine + H2O + CO2 (R00691, EC 4.2.1.51, 4.2.1.91). Catalysed by arogenate/prephenate dehydratase: 127239410, 127244018, 127253750, 127254263.

Proline metabolism (module M00972, complete in this genome):
1. L-Ornithine <=> L-Glutamate 5-semialdehyde. L-Ornithine + 2-Oxoglutarate <=> L-Glutamate 5-semialdehyde + L-Glutamate (R00667, EC 2.6.1.13). Catalysed by ornithine--oxo-acid transaminase: 127248004.
2. L-Glutamate 5-semialdehyde <=> (S)-1-Pyrroline-5-carboxylate. L-Glutamate 5-semialdehyde <=> (S)-1-Pyrroline-5-carboxylate + H2O (R03314). Non-enzymatic.
